Cell Envelope Biosynthesis in an organism or community that the file does not name
Subsystem of iECSE_1348 (pascalaldo/bigg_models_data), a genome-scale metabolic model of an organism or community that the file does not name. It holds 132 reactions and 49 genes.
The model file names no subsystems; reactions are grouped by the subsystem or pathway that their identifiers have in BiGG, VMH, KEGG or MetaCyc, so a group may be only a fragment of its pathway.

1. 3-oxoacyl-[acyl-carrier-protein] reductase (n-C4:0) (3OAR40), EC 1.1.1.100
   Acetoacetyl-ACP + H+ + NADPH <=> (3R)-3-Hydroxyacyl-[acyl-carrier protein] + NADP+  (cytosol)
   Genes: ECSE_1157

2. 3-hydroxyacyl-[acyl-carrier-protein] dehydratase (n-C4:0) (3HAD40), EC 4.2.1.58
   (3R)-3-Hydroxyacyl-[acyl-carrier protein] => But-2-enoyl-[acyl-carrier protein] + H2O  (cytosol)
   Genes: ECSE_1015 or ECSE_0179

3. enoyl-[acyl-carrier-protein] reductase (NADH) (n-C4:0) (EAR40x), EC 2.3.1.-
   But-2-enoyl-[acyl-carrier protein] + H+ + NADH => Butyryl-ACP (n-C4:0ACP) + NAD+  (cytosol)
   Genes: ECSE_1340

4. 3-oxoacyl-[acyl-carrier-protein] synthase (n-C6:0) (3OAS60), EC 2.3.1.86
   Butyryl-ACP (n-C4:0ACP) + H+ + Malonyl-[acyl-carrier protein] => 3-Oxohexanoyl-[acyl-carrier protein] + acyl carrier protein + CO2  (cytosol)
   Genes: ECSE_1159 or ECSE_2632

5. 3-oxoacyl-[acyl-carrier-protein] reductase (n-C6:0) (3OAR60), EC 1.1.1.100, 2.3.1.-, 2.3.1.85
   3-Oxohexanoyl-[acyl-carrier protein] + H+ + NADPH <=> (R)-3-Hydroxyhexanoyl-[acyl-carrier protein] + NADP+  (cytosol)
   Genes: ECSE_1157

6. 3-hydroxyacyl-[acyl-carrier-protein] dehydratase (n-C6:0) (3HAD60), EC 2.3.1.-, 2.3.1.85, 2.3.1.86
   (R)-3-Hydroxyhexanoyl-[acyl-carrier protein] => H2O + trans-Hex-2-enoyl-[acyl-carrier protein]  (cytosol)
   Genes: ECSE_1015 or ECSE_0179

7. enoyl-[acyl-carrier-protein] reductase (NADH) (n-C6:0) (EAR60x), EC 2.3.1.-
   H+ + NADH + trans-Hex-2-enoyl-[acyl-carrier protein] => Hexanoyl-ACP (n-C6:0ACP) + NAD+  (cytosol)
   Genes: ECSE_1340

8. 3-oxoacyl-[acyl-carrier-protein] synthase (n-C8:0) (3OAS80), EC 2.3.1.86
   H+ + Hexanoyl-ACP (n-C6:0ACP) + Malonyl-[acyl-carrier protein] => 3-Oxooctanoyl-[acyl-carrier protein] + acyl carrier protein + CO2  (cytosol)
   Genes: ECSE_2632 or ECSE_1159

9. 3-oxoacyl-[acyl-carrier-protein] reductase (n-C8:0) (3OAR80), EC 1.1.1.100, 2.3.1.-, 2.3.1.85
   3-Oxooctanoyl-[acyl-carrier protein] + H+ + NADPH <=> (R)-3-Hydroxyoctanoyl-[acyl-carrier protein] + NADP+  (cytosol)
   Genes: ECSE_1157

10. 3-hydroxyacyl-[acyl-carrier-protein] dehydratase (n-C8:0) (3HAD80), EC 2.3.1.-, 2.3.1.85, 2.3.1.86
   (R)-3-Hydroxyoctanoyl-[acyl-carrier protein] => H2O + trans-Oct-2-enoyl-[acyl-carrier protein]  (cytosol)
   Genes: ECSE_1015 or ECSE_0179

11. enoyl-[acyl-carrier-protein] reductase (NADH) (n-C8:0) (EAR80x), EC 2.3.1.-
   H+ + NADH + trans-Oct-2-enoyl-[acyl-carrier protein] => NAD+ + Octanoyl-ACP (n-C8:0ACP)  (cytosol)
   Genes: ECSE_1340

12. 3-oxoacyl-[acyl-carrier-protein] synthase (n-C10:0) (3OAS100), EC 2.3.1.86
   H+ + Malonyl-[acyl-carrier protein] + Octanoyl-ACP (n-C8:0ACP) => 3-Oxodecanoyl-[acyl-carrier protein] + acyl carrier protein + CO2  (cytosol)
   Genes: ECSE_2632 or ECSE_1159

13. 3-oxoacyl-[acyl-carrier-protein] reductase (n-C10:0) (3OAR100), EC 1.1.1.100, 2.3.1.-, 2.3.1.85
   3-Oxodecanoyl-[acyl-carrier protein] + H+ + NADPH <=> (R)-3-Hydroxydecanoyl-[acyl-carrier protein] + NADP+  (cytosol)
   Genes: ECSE_1157

14. 3-hydroxyacyl-[acyl-carrier-protein] dehydratase (n-C10:0) (3HAD100), EC 2.3.1.-, 2.3.1.85, 2.3.1.86
   (R)-3-Hydroxydecanoyl-[acyl-carrier protein] => H2O + trans-Dec-2-enoyl-[acyl-carrier protein]  (cytosol)
   Genes: ECSE_1015 or ECSE_0179

15. enoyl-[acyl-carrier-protein] reductase (NADH) (n-C10:0) (EAR100x), EC 2.3.1.-
   H+ + NADH + trans-Dec-2-enoyl-[acyl-carrier protein] => Decanoyl-ACP (n-C10:0ACP) + NAD+  (cytosol)
   Genes: ECSE_1340

16. 3-oxoacyl-[acyl-carrier-protein] synthase (n-C12:0) (3OAS120), EC 2.3.1.86
   Decanoyl-ACP (n-C10:0ACP) + H+ + Malonyl-[acyl-carrier protein] => 3-Oxododecanoyl-[acyl-carrier protein] + acyl carrier protein + CO2  (cytosol)
   Genes: ECSE_1159 or ECSE_2632

17. 3-oxoacyl-[acyl-carrier-protein] reductase (n-C12:0) (3OAR120), EC 1.1.1.100, 2.3.1.-, 2.3.1.85
   3-Oxododecanoyl-[acyl-carrier protein] + H+ + NADPH <=> (R)-3-Hydroxydodecanoyl-[acyl-carrier protein] + NADP+  (cytosol)
   Genes: ECSE_1157

18. 3-hydroxyacyl-[acyl-carrier-protein] dehydratase (n-C12:0) (3HAD120), EC 2.3.1.-, 2.3.1.85, 2.3.1.86
   (R)-3-Hydroxydodecanoyl-[acyl-carrier protein] => H2O + trans-Dodec-2-enoyl-[acyl-carrier protein]  (cytosol)
   Genes: ECSE_0179 or ECSE_1015

19. enoyl-[acyl-carrier-protein] reductase (NADH) (n-C12:0) (EAR120x), EC 2.3.1.-
   H+ + NADH + trans-Dodec-2-enoyl-[acyl-carrier protein] => Dodecanoyl-ACP (n-C12:0ACP) + NAD+  (cytosol)
   Genes: ECSE_1340

20. 3-oxoacyl-[acyl-carrier-protein] synthase (n-C14:0) (3OAS140), EC 2.3.1.86
   Dodecanoyl-ACP (n-C12:0ACP) + H+ + Malonyl-[acyl-carrier protein] => 3-Oxotetradecanoyl-[acyl-carrier protein] + acyl carrier protein + CO2  (cytosol)
   Genes: ECSE_2632 or ECSE_1159

21. 3-oxoacyl-[acyl-carrier-protein] reductase (n-C14:0) (3OAR140), EC 1.1.1.100, 2.3.1.-, 2.3.1.85
   3-Oxotetradecanoyl-[acyl-carrier protein] + H+ + NADPH <=> (R)-3-Hydroxytetradecanoyl-[acyl-carrier protein] + NADP+  (cytosol)
   Genes: ECSE_1157

22. 3-hydroxyacyl-[acyl-carrier-protein] dehydratase (n-C14:0) (3HAD140), EC 2.3.1.-, 2.3.1.85, 2.3.1.86
   (R)-3-Hydroxytetradecanoyl-[acyl-carrier protein] => H2O + trans-Tetradec-2-enoyl-[acyl-carrier protein]  (cytosol)
   Genes: ECSE_1015 or ECSE_0179

23. enoyl-[acyl-carrier-protein] reductase (NADH) (n-C14:0) (EAR140x), EC 2.3.1.-
   H+ + NADH + trans-Tetradec-2-enoyl-[acyl-carrier protein] => Myristoyl-ACP (n-C14:0ACP) + NAD+  (cytosol)
   Genes: ECSE_1340

24. 3-oxoacyl-[acyl-carrier-protein] synthase (n-C16:0) (3OAS160), EC 2.3.1.86
   H+ + Malonyl-[acyl-carrier protein] + Myristoyl-ACP (n-C14:0ACP) => 3-Oxohexadecanoyl-[acyl-carrier protein] + acyl carrier protein + CO2  (cytosol)
   Genes: ECSE_2632 or ECSE_1159

25. 3-oxoacyl-[acyl-carrier-protein] reductase (n-C16:0) (3OAR160), EC 1.1.1.100, 2.3.1.-, 2.3.1.85
   3-Oxohexadecanoyl-[acyl-carrier protein] + H+ + NADPH <=> R-3-hydroxypalmitoyl-[acyl-carrier protein] + NADP+  (cytosol)
   Genes: ECSE_1157

26. 3-hydroxyacyl-[acyl-carrier-protein] dehydratase (n-C16:0) (3HAD160), EC 2.3.1.-, 2.3.1.85, 2.3.1.86
   R-3-hydroxypalmitoyl-[acyl-carrier protein] => H2O + trans-Hexadec-2-enoyl-[acyl-carrier protein]  (cytosol)
   Genes: ECSE_1015 or ECSE_0179

27. enoyl-[acyl-carrier-protein] reductase (NADH) (n-C16:0) (EAR160x), EC 1.3.1.9
   H+ + NADH + trans-Hexadec-2-enoyl-[acyl-carrier protein] => NAD+ + Palmitoyl-ACP (n-C16:0ACP)  (cytosol)
   Genes: ECSE_1340

28. 3-oxoacyl-[acyl-carrier-protein] synthase (n-C18:0) (3OAS180), EC 2.3.1.41
   H+ + Malonyl-[acyl-carrier protein] + Palmitoyl-ACP (n-C16:0ACP) => 3-Oxooctadecanoyl-[acyl-carrier protein] + acyl carrier protein + CO2  (cytosol)
   Genes: ECSE_1159 or ECSE_2632

29. 3-oxoacyl-[acyl-carrier-protein] reductase (n-C18:0) (3OAR180), EC 1.1.1.100
   3-Oxooctadecanoyl-[acyl-carrier protein] + H+ + NADPH <=> (R)-3-Hydroxyoctadecanoyl-[acyl-carrier protein] + NADP+  (cytosol)
   Genes: ECSE_1157

30. 3-hydroxyacyl-[acyl-carrier-protein] dehydratase (n-C18:0) (3HAD180), EC 2.3.1.-, 4.2.1.-, 4.2.1.61
   (R)-3-Hydroxyoctadecanoyl-[acyl-carrier protein] => H2O + trans-octadec-2-enoyl-[acyl-carrier protein]  (cytosol)
   Genes: ECSE_1015 or ECSE_0179

31. enoyl-[acyl-carrier-protein] reductase (NADH) (n-C18:0) (EAR180x), EC 1.3.1.9
   H+ + NADH + trans-octadec-2-enoyl-[acyl-carrier protein] => NAD+ + Octadecanoyl-ACP (n-C18:0ACP)  (cytosol)
   Genes: ECSE_1340

32. enoyl-[acyl-carrier-protein] reductase (NADPH) (n-C18:0) (EAR180y), EC 1.3.1.10
   H+ + NADPH + trans-octadec-2-enoyl-[acyl-carrier protein] => NADP+ + Octadecanoyl-ACP (n-C18:0ACP)  (cytosol)
   Genes: ECSE_1340

33. acyl-[acyl-carrier-protein] synthetase (n-C14:0) (AACPS1), EC 6.2.1.20
   acyl carrier protein + ATP + tetradecanoate (n-C14:0) => AMP + Myristoyl-ACP (n-C14:0ACP) + Diphosphate  (cytosol)
   Genes: ECSE_3093 and ECSE_1158

34. fatty-acyl-ACP hydrolase (FA140ACPHi), EC 3.1.2.14
   H2O + Myristoyl-ACP (n-C14:0ACP) => acyl carrier protein + H+ + tetradecanoate (n-C14:0)  (cytosol)
   Genes: ECSE_0425

35. acyl-[acyl-carrier-protein] synthetase  (n-C14:1) (AACPS2), EC 6.2.1.20
   acyl carrier protein + ATP + tetradecenoate (n-C14:1) => AMP + Diphosphate + cis-tetradec-7-enoyl-[acyl-carrier protein] (n-C14:1)  (cytosol)
   Genes: ECSE_3093 and ECSE_1158

36. 3-oxoacyl-[acyl-carrier-protein] synthase (n-C16:1) (3OAS161), EC 2.3.1.41
   H+ + Malonyl-[acyl-carrier protein] + cis-tetradec-7-enoyl-[acyl-carrier protein] (n-C14:1) => 3-oxo-cis-palm-9-eoyl-[acyl-carrier protein] + acyl carrier protein + CO2  (cytosol)
   Genes: ECSE_2632

37. 3-oxoacyl-[acyl-carrier-protein] reductase (n-C16:1) (3OAR161), EC 1.1.1.100
   3-oxo-cis-palm-9-eoyl-[acyl-carrier protein] + H+ + NADPH => (R)-3-hydroxy-cis-palm-9-eoyl-[acyl-carrier protein] + NADP+  (cytosol)
   Genes: ECSE_1157

38. 3-hydroxyacyl-[acyl-carrier-protein] dehydratase (n-C16:1) (3HAD161), EC 4.2.1.61
   (R)-3-hydroxy-cis-palm-9-eoyl-[acyl-carrier protein] => H2O + trans-3-cis-9-palmitoleoyl-[acyl-carrier protein]  (cytosol)
   Genes: ECSE_0179 or ECSE_1015

39. enoyl-[acyl-carrier-protein] reductase (NADH) (n-C16:1) (EAR161x), EC 1.3.1.9
   H+ + NADH + trans-3-cis-9-palmitoleoyl-[acyl-carrier protein] => cis-hexadec-9-enoyl-[acyl-carrier protein] (n-C16:1) + NAD+  (cytosol)
   Genes: ECSE_1340

40. 3-oxoacyl-[acyl-carrier-protein] synthase (n-C18:1) (3OAS181), EC 2.3.1.179
   H+ + cis-hexadec-9-enoyl-[acyl-carrier protein] (n-C16:1) + Malonyl-[acyl-carrier protein] => 3-oxo-cis-vacc-11-enoyl-[acyl-carrier protein] + acyl carrier protein + CO2  (cytosol)
   Genes: ECSE_1159

41. 3-oxoacyl-[acyl-carrier-protein] reductase (n-C18:1) (3OAR181), EC 1.1.1.100
   3-oxo-cis-vacc-11-enoyl-[acyl-carrier protein] + H+ + NADPH => (R)-3-hydroxy-cis-vacc-11-enoyl-[acyl-carrier protein] + NADP+  (cytosol)
   Genes: ECSE_1157

42. 3-hydroxyacyl-[acyl-carrier-protein] dehydratase (n-C18:1) (3HAD181), EC 4.2.1.61
   (R)-3-hydroxy-cis-vacc-11-enoyl-[acyl-carrier protein] => H2O + trans-3-cis-11-vacceoyl-[acyl-carrier protein]  (cytosol)
   Genes: ECSE_1015 or ECSE_0179

43. enoyl-[acyl-carrier-protein] reductase (NADH) (n-C18:1) (EAR181x), EC 1.3.1.9
   H+ + NADH + trans-3-cis-11-vacceoyl-[acyl-carrier protein] => NAD+ + cis-octadec-11-enoyl-[acyl-carrier protein] (n-C18:1)  (cytosol)
   Genes: ECSE_1340

44. enoyl-[acyl-carrier-protein] reductase (NADPH) (n-C18:1) (EAR181y), EC 1.3.1.10
   H+ + NADPH + trans-3-cis-11-vacceoyl-[acyl-carrier protein] => NADP+ + cis-octadec-11-enoyl-[acyl-carrier protein] (n-C18:1)  (cytosol)
   Genes: ECSE_1340

45. acyl-[acyl-carrier-protein] synthetase  (n-C16:0) (AACPS3), EC 6.2.1.20
   acyl carrier protein + ATP + Hexadecanoate (n-C16:0) => AMP + Palmitoyl-ACP (n-C16:0ACP) + Diphosphate  (cytosol)
   Genes: ECSE_3093 and ECSE_1158

46. fatty-acyl-ACP hydrolase (FA160ACPHi), EC 3.1.2.14
   H2O + Palmitoyl-ACP (n-C16:0ACP) => acyl carrier protein + H+ + Hexadecanoate (n-C16:0)  (cytosol)
   Genes: ECSE_0425

47. acyl-[acyl-carrier-protein] synthetase  (n-C16:1) (AACPS4)
   acyl carrier protein + ATP + Hexadecenoate (n-C16:1) => AMP + cis-hexadec-9-enoyl-[acyl-carrier protein] (n-C16:1) + Diphosphate  (cytosol)
   Genes: ECSE_3093 and ECSE_1158

48. fatty-acyl-ACP hydrolase (FA161ACPHi), EC 3.1.2.14
   H2O + cis-hexadec-9-enoyl-[acyl-carrier protein] (n-C16:1) => acyl carrier protein + H+ + Hexadecenoate (n-C16:1)  (cytosol)
   Genes: ECSE_0425

49. acyl-[acyl-carrier-protein] synthetase  (n-C18:1) (AACPS5)
   acyl carrier protein + ATP + octadecenoate (n-C18:1) => AMP + cis-octadec-11-enoyl-[acyl-carrier protein] (n-C18:1) + Diphosphate  (cytosol)
   Genes: ECSE_3093 and ECSE_1158

50. acyl-[acyl-carrier-protein] synthetase  (n-C18:0) (AACPS6), EC 6.2.1.20
   acyl carrier protein + ATP + octadecanoate (n-C18:0) => AMP + Octadecanoyl-ACP (n-C18:0ACP) + Diphosphate  (cytosol)
   Genes: ECSE_3093 and ECSE_1158

51. acyl-[acyl-carrier-protein] synthetase  (n-C12:0) (AACPS7), EC 6.2.1.
   acyl carrier protein + ATP + Dodecanoate (n-C12:0) => AMP + Dodecanoyl-ACP (n-C12:0ACP) + Diphosphate  (cytosol)
   Genes: ECSE_3093 and ECSE_1158

52. fatty-acyl-ACP hydrolase (FA120ACPHi), EC 3.1.2.21
   Dodecanoyl-ACP (n-C12:0ACP) + H2O => acyl carrier protein + Dodecanoate (n-C12:0) + H+  (cytosol)
   Genes: ECSE_0425

53. acyl-[acyl-carrier-protein] synthetase  (n-C10:0) (AACPS8), EC 6.2.1.20
   acyl carrier protein + ATP + Decanoate (n-C10:0) => AMP + Decanoyl-ACP (n-C10:0ACP) + Diphosphate  (cytosol)
   Genes: ECSE_3093 and ECSE_1158

54. fatty-acyl-ACP hydrolase (FA100ACPHi), EC 3.1.2.21
   Decanoyl-ACP (n-C10:0ACP) + H2O => acyl carrier protein + Decanoate (n-C10:0) + H+  (cytosol)
   Genes: ECSE_0425

55. acyl-[acyl-carrier-protein] synthetase  (n-C8:0) (AACPS9), EC 6.2.1.
   acyl carrier protein + ATP + octanoate (n-C8:0) => AMP + Octanoyl-ACP (n-C8:0ACP) + Diphosphate  (cytosol)
   Genes: ECSE_3093 and ECSE_1158

56. fatty-acyl-ACP hydrolase (FA80ACPHi), EC 3.1.2.21
   H2O + Octanoyl-ACP (n-C8:0ACP) => acyl carrier protein + H+ + octanoate (n-C8:0)  (cytosol)
   Genes: ECSE_0425

57. enoyl-[acyl-carrier-protein] reductase (NADPH) (n-C16:1) (EAR161y), EC 1.3.1.10
   H+ + NADPH + trans-3-cis-9-palmitoleoyl-[acyl-carrier protein] => cis-hexadec-9-enoyl-[acyl-carrier protein] (n-C16:1) + NADP+  (cytosol)
   Genes: ECSE_1340

58. fatty-acyl-ACP hydrolase (FA141ACPHi), EC 3.1.2.14
   H2O + cis-tetradec-7-enoyl-[acyl-carrier protein] (n-C14:1) => acyl carrier protein + H+ + tetradecenoate (n-C14:1)  (cytosol)
   Genes: ECSE_0425

59. enoyl-[acyl-carrier-protein] reductase (NADPH) (n-C16:0) (EAR160y), EC 1.3.1.10
   H+ + NADPH + trans-Hexadec-2-enoyl-[acyl-carrier protein] => NADP+ + Palmitoyl-ACP (n-C16:0ACP)  (cytosol)
   Genes: ECSE_1340

60. enoyl-[acyl-carrier-protein] reductase (NADPH) (n-C14:0) (EAR140y), EC 2.3.1.86
   H+ + NADPH + trans-Tetradec-2-enoyl-[acyl-carrier protein] => Myristoyl-ACP (n-C14:0ACP) + NADP+  (cytosol)
   Genes: ECSE_1340

61. enoyl-[acyl-carrier-protein] reductase (NADPH) (n-C12:0) (EAR120y), EC 2.3.1.86
   H+ + NADPH + trans-Dodec-2-enoyl-[acyl-carrier protein] => Dodecanoyl-ACP (n-C12:0ACP) + NADP+  (cytosol)
   Genes: ECSE_1340

62. enoyl-[acyl-carrier-protein] reductase (NADPH) (n-C10:0) (EAR100y), EC 2.3.1.86
   H+ + NADPH + trans-Dec-2-enoyl-[acyl-carrier protein] => Decanoyl-ACP (n-C10:0ACP) + NADP+  (cytosol)
   Genes: ECSE_1340

63. trans-2-decenoyl-ACP isomerase (T2DECAI)
   trans-Dec-2-enoyl-[acyl-carrier protein] <=> cis-dec-3-enoyl-[acyl-carrier protein] (n-C10:1)  (cytosol)
   Genes: ECSE_1015

64. 3-oxoacyl-[acyl-carrier-protein] synthase (n-C12:1) (3OAS121), EC 2.3.1.41
   cis-dec-3-enoyl-[acyl-carrier protein] (n-C10:1) + H+ + Malonyl-[acyl-carrier protein] => 3-oxo-cis-dodec-5-enoyl-[acyl-carrier protein] + acyl carrier protein + CO2  (cytosol)
   Genes: ECSE_2632

65. 3-oxoacyl-[acyl-carrier-protein] reductase (n-C12:1) (3OAR121), EC 1.1.1.100
   3-oxo-cis-dodec-5-enoyl-[acyl-carrier protein] + H+ + NADPH => (R)-3-hydroxy-cis-dodec-5-enoyl-[acyl-carrier protein] + NADP+  (cytosol)
   Genes: ECSE_1157

66. 3-hydroxyacyl-[acyl-carrier-protein] dehydratase (n-C12:1) (3HAD121), EC 4.2.1.61
   (R)-3-hydroxy-cis-dodec-5-enoyl-[acyl-carrier protein] => H2O + trans-3-cis-5-dodecenoyl-[acyl-carrier protein]  (cytosol)
   Genes: ECSE_0179 or ECSE_1015

67. enoyl-[acyl-carrier-protein] reductase (NADH) (n-C12:1) (EAR121x), EC 1.3.1.9
   H+ + NADH + trans-3-cis-5-dodecenoyl-[acyl-carrier protein] => cis-dodec-5-enoyl-[acyl-carrier protein] (n-C12:1) + NAD+  (cytosol)
   Genes: ECSE_1340

68. 3-oxoacyl-[acyl-carrier-protein] synthase (n-C14:1) (3OAS141), EC 2.3.1.41
   cis-dodec-5-enoyl-[acyl-carrier protein] (n-C12:1) + H+ + Malonyl-[acyl-carrier protein] => 3-oxo-cis-myristol-7-eoyl-[acyl-carrier protein] + acyl carrier protein + CO2  (cytosol)
   Genes: ECSE_2632

69. 3-oxoacyl-[acyl-carrier-protein] reductase (n-C14:1) (3OAR141), EC 1.1.1.100
   3-oxo-cis-myristol-7-eoyl-[acyl-carrier protein] + H+ + NADPH => (R)-3-hydroxy-cis-myristol-7-eoyl-[acyl-carrier protein] + NADP+  (cytosol)
   Genes: ECSE_1157

70. 3-hydroxyacyl-[acyl-carrier-protein] dehydratase (n-C14:1) (3HAD141), EC 4.2.1.61
   (R)-3-hydroxy-cis-myristol-7-eoyl-[acyl-carrier protein] => H2O + trans-3-cis-7-myristoleoyl-[acyl-carrier protein]  (cytosol)
   Genes: ECSE_1015 or ECSE_0179

71. enoyl-[acyl-carrier-protein] reductase (NADH) (n-C14:1) (EAR141x), EC 1.3.1.9
   H+ + NADH + trans-3-cis-7-myristoleoyl-[acyl-carrier protein] => NAD+ + cis-tetradec-7-enoyl-[acyl-carrier protein] (n-C14:1)  (cytosol)
   Genes: ECSE_1340

72. enoyl-[acyl-carrier-protein] reductase (NADPH) (n-C14:1) (EAR141y), EC 1.3.1.10
   H+ + NADPH + trans-3-cis-7-myristoleoyl-[acyl-carrier protein] => NADP+ + cis-tetradec-7-enoyl-[acyl-carrier protein] (n-C14:1)  (cytosol)
   Genes: ECSE_1340

73. enoyl-[acyl-carrier-protein] reductase (NADPH) (n-C12:1) (EAR121y), EC 1.3.1.10
   H+ + NADPH + trans-3-cis-5-dodecenoyl-[acyl-carrier protein] => cis-dodec-5-enoyl-[acyl-carrier protein] (n-C12:1) + NADP+  (cytosol)
   Genes: ECSE_1340

74. enoyl-[acyl-carrier-protein] reductase (NADPH) (n-C8:0) (EAR80y), EC 2.3.1.86
   H+ + NADPH + trans-Oct-2-enoyl-[acyl-carrier protein] => NADP+ + Octanoyl-ACP (n-C8:0ACP)  (cytosol)
   Genes: ECSE_1340

75. enoyl-[acyl-carrier-protein] reductase (NADPH) (n-C6:0) (EAR60y), EC 2.3.1.86
   H+ + NADPH + trans-Hex-2-enoyl-[acyl-carrier protein] => Hexanoyl-ACP (n-C6:0ACP) + NADP+  (cytosol)
   Genes: ECSE_1340

76. enoyl-[acyl-carrier-protein] reductase (NADPH) (n-C4:0) (EAR40y), EC 2.3.1.86
   But-2-enoyl-[acyl-carrier protein] + H+ + NADPH => Butyryl-ACP (n-C4:0ACP) + NADP+  (cytosol)
   Genes: ECSE_1340

77. D-alanine-D-alanine ligase (reversible) (ALAALAr), EC 6.3.2.4
   2 D-Alanine + ATP <=> ADP + D-Alanyl-D-alanine + H+ + Phosphate  (cytosol)
   Genes: ECSE_0401 or ECSE_0094

78. UDP-N-acetylmuramoyl-L-alanyl-D-glutamyl-meso-2,6-diaminopimeloyl-D-alanyl-D-alanine synthetase (UGMDDS), EC 6.3.2.10
   D-Alanyl-D-alanine + ATP + UDP-N-acetylmuramoyl-L-alanyl-D-gamma-glutamyl-meso-2,6-diaminopimelate => ADP + H+ + Phosphate + UDP-N-acetylmuramoyl-L-alanyl-D-glutamyl-meso-2,6-diaminopimeloyl-D-alanyl-D-alanine  (cytosol)
   Genes: ECSE_0088

79. phospho-N-acetylmuramoyl-pentapeptide-transferase (meso-2,6-diaminopimelate) (PAPPT3), EC 2.7.8.13
   Undecaprenyl phosphate + UDP-N-acetylmuramoyl-L-alanyl-D-glutamyl-meso-2,6-diaminopimeloyl-D-alanyl-D-alanine => Undecaprenyl-diphospho-N-acetylmuramoyl-L-alanyl-D-glutamyl-meso-2,6-diaminopimeloyl-D-alanyl-D-alanine + UMP  (cytosol)
   Genes: ECSE_0089

80. UDP-N-acetylglucosamine-N-acetylmuramyl-(pentapeptide)pyrophosphoryl-undecaprenol N-acetylglucosamine transferase (UAGPT3), EC 2.4.1.227
   UDP-N-acetyl-D-glucosamine + Undecaprenyl-diphospho-N-acetylmuramoyl-L-alanyl-D-glutamyl-meso-2,6-diaminopimeloyl-D-alanyl-D-alanine => H+ + Undecaprenyl-diphospho-N-acetylmuramoyl-(N-acetylglucosamine)-L-ala-D-glu-meso-2,6-diaminopimeloyl-D-ala-D-ala + UDP  (cytosol)
   Genes: ECSE_0092

81. Ethanolamine ammonia-lyase (ETHAAL), EC 4.3.1.7
   Ethanolamine => Acetaldehyde + Ammonium  (cytosol)
   Genes: ECSE_2730 and ECSE_2731

82. fatty-acid-CoA ligase (decanoate transport via vectoral Co-A coupling) (FACOAL100t2pp)
   ATP [cytosol] + CoA [cytosol] + Decanoate (n-C10:0) [periplasm] + H+ [periplasm] => AMP [cytosol] + Decanoyl-CoA (n-C10:0CoA) [cytosol] + H+ [cytosol] + Diphosphate [cytosol]
   Genes: ECSE_1979 or ECSE_1825

83. fatty-acid-CoA thioesterase (decanoate) (FACOAE100), EC 3.1.2.2
   Decanoyl-CoA (n-C10:0CoA) + H2O => CoA + Decanoate (n-C10:0) + H+  (cytosol)
   Genes: ECSE_0478

84. fatty-acid-CoA ligase (dodecanoate transport via vectoral Co-A coupling) (FACOAL120t2pp)
   ATP [cytosol] + CoA [cytosol] + Dodecanoate (n-C12:0) [periplasm] + H+ [periplasm] => AMP [cytosol] + Dodecanoyl-CoA (n-C12:0CoA) [cytosol] + H+ [cytosol] + Diphosphate [cytosol]
   Genes: ECSE_1825 or ECSE_1979

85. fatty-acid-CoA thioesterase (dodecanoate) (FACOAE120), EC 3.1.2.2
   Dodecanoyl-CoA (n-C12:0CoA) + H2O => CoA + Dodecanoate (n-C12:0) + H+  (cytosol)
   Genes: ECSE_0478

86. fatty-acid-CoA ligase (tetradecanoate transport via vectoral Co-A coupling) (FACOAL140t2pp)
   ATP [cytosol] + CoA [cytosol] + H+ [periplasm] + tetradecanoate (n-C14:0) [periplasm] => AMP [cytosol] + H+ [cytosol] + Diphosphate [cytosol] + Tetradecanoyl-CoA (n-C14:0CoA) [cytosol]
   Genes: ECSE_1825 or ECSE_1979

87. fatty-acid-CoA thioesterase (tetradecanoate) (FACOAE140), EC 3.1.2.2
   H2O + Tetradecanoyl-CoA (n-C14:0CoA) => CoA + H+ + tetradecanoate (n-C14:0)  (cytosol)
   Genes: ECSE_0478

88. fatty-acid-CoA ligase (tetradecenoate transport via vectoral Co-A coupling) (FACOAL141t2pp)
   ATP [cytosol] + CoA [cytosol] + H+ [periplasm] + tetradecenoate (n-C14:1) [periplasm] => AMP [cytosol] + H+ [cytosol] + Diphosphate [cytosol] + Tetradecenoyl-CoA (n-C14:1CoA) [cytosol]
   Genes: ECSE_1825 or ECSE_1979

89. fatty-acid-CoA thioesterase (tetradecenoate) (FACOAE141)
   H2O + Tetradecenoyl-CoA (n-C14:1CoA) => CoA + H+ + tetradecenoate (n-C14:1)  (cytosol)
   Genes: ECSE_0478

90. fatty-acid-CoA ligase (hexadecanoate transport via vectoral Co-A coupling) (FACOAL160t2pp)
   ATP [cytosol] + CoA [cytosol] + H+ [periplasm] + Hexadecanoate (n-C16:0) [periplasm] => AMP [cytosol] + H+ [cytosol] + Palmitoyl-CoA (n-C16:0CoA) [cytosol] + Diphosphate [cytosol]
   Genes: ECSE_1825 or ECSE_1979

91. fatty-acid-CoA thioesterase (hexadecanoate) (FACOAE160), EC 3.1.2.2, 3.1.2.22
   H2O + Palmitoyl-CoA (n-C16:0CoA) => CoA + H+ + Hexadecanoate (n-C16:0)  (cytosol)
   Genes: ECSE_0478

92. fatty-acid-CoA ligase (hexadecenoate transport via vectoral Co-A coupling) (FACOAL161t2pp)
   ATP [cytosol] + CoA [cytosol] + H+ [periplasm] + Hexadecenoate (n-C16:1) [periplasm] => AMP [cytosol] + H+ [cytosol] + Hexadecenoyl-CoA (n-C16:1CoA) [cytosol] + Diphosphate [cytosol]
   Genes: ECSE_1979 or ECSE_1825

93. fatty-acid-CoA thioesterase (hexadecenoate) (FACOAE161)
   H2O + Hexadecenoyl-CoA (n-C16:1CoA) => CoA + H+ + Hexadecenoate (n-C16:1)  (cytosol)
   Genes: ECSE_0478

94. fatty-acid-CoA ligase (octadecanoate transport via vectoral Co-A coupling) (FACOAL180t2pp)
   ATP [cytosol] + CoA [cytosol] + H+ [periplasm] + octadecanoate (n-C18:0) [periplasm] => AMP [cytosol] + H+ [cytosol] + Diphosphate [cytosol] + Stearoyl-CoA (n-C18:0CoA) [cytosol]
   Genes: ECSE_1825 or ECSE_1979

95. fatty-acid-CoA thioesterase (octadecanoate) (FACOAE180), EC 3.1.2.2
   H2O + Stearoyl-CoA (n-C18:0CoA) => CoA + H+ + octadecanoate (n-C18:0)  (cytosol)
   Genes: ECSE_0478

96. fatty-acid-CoA ligase (octadecenoate transport via vectoral Co-A coupling) (FACOAL181t2pp)
   ATP [cytosol] + CoA [cytosol] + H+ [periplasm] + octadecenoate (n-C18:1) [periplasm] => AMP [cytosol] + H+ [cytosol] + Octadecenoyl-CoA (n-C18:1CoA) [cytosol] + Diphosphate [cytosol]
   Genes: ECSE_1979 or ECSE_1825

97. fatty-acid-CoA thioesterase (octadecenoate) (FACOAE181)
   H2O + Octadecenoyl-CoA (n-C18:1CoA) => CoA + H+ + octadecenoate (n-C18:1)  (cytosol)
   Genes: ECSE_0478

98. fatty-acid-CoA ligase (hexanoate transport via vectoral Co-A coupling) (FACOAL60t2pp)
   ATP [cytosol] + CoA [cytosol] + H+ [periplasm] + Hexanoate (n-C6:0) [periplasm] => AMP [cytosol] + H+ [cytosol] + Hexanoyl-CoA (n-C6:0CoA) [cytosol] + Diphosphate [cytosol]
   Genes: ECSE_1979 or ECSE_1825

99. fatty-acid-CoA thioesterase (hexanoate) (FACOAE60)
   H2O + Hexanoyl-CoA (n-C6:0CoA) => CoA + H+ + Hexanoate (n-C6:0)  (cytosol)
   Genes: ECSE_0478

100. fatty-acid-CoA ligase (octanoate transport via vectoral Co-A coupling) (FACOAL80t2pp)
   ATP [cytosol] + CoA [cytosol] + H+ [periplasm] + octanoate (n-C8:0) [periplasm] => AMP [cytosol] + H+ [cytosol] + Octanoyl-CoA (n-C8:0CoA) [cytosol] + Diphosphate [cytosol]
   Genes: ECSE_1979 or ECSE_1825

101. fatty-acid-CoA thioesterase (octanoate) (FACOAE80)
   H2O + Octanoyl-CoA (n-C8:0CoA) => CoA + H+ + octanoate (n-C8:0)  (cytosol)
   Genes: ECSE_0478

102. glucosamine-1-phosphate N-acetyltransferase (G1PACT), EC 2.3.1.157, 2.3.1.4
   Acetyl-CoA + D-Glucosamine 1-phosphate => N-Acetyl-D-glucosamine 1-phosphate + CoA + H+  (cytosol)
   Genes: ECSE_4020

103. UDP-N-acetylglucosamine diphosphorylase (UAGDP), EC 2.7.7.23
   N-Acetyl-D-glucosamine 1-phosphate + H+ + UTP => Diphosphate + UDP-N-acetyl-D-glucosamine  (cytosol)
   Genes: ECSE_4020

104. UDP-N-acetylglucosamine:undecaprenylphosphate N-acetylglucosamine -1-phosphate transferase (ACGAMT)
   UDP-N-acetyl-D-glucosamine + Undecaprenyl phosphate => UMP + Undecaprenyl diphospho N-acetyl-glucosamine  (cytosol)
   Genes: ECSE_4067

105. UDP-N-acetyl-D-mannosaminuronic acid transferase (ACMAMUT), EC 2.4.1.180
   UDP-N-acetyl-D-mannosaminouronate + Undecaprenyl diphospho N-acetyl-glucosamine => H+ + UDP + Undecaprenyl-diphospho-N-acetylglucosamine-N-acetylmannosaminuronate  (cytosol)
   Genes: ECSE_4078

106. dTDP-N-4-acetamido-4,6-dideoxy-D-galactose transferase (AADDGT), EC 2.4.1.325
   dTDP-4-acetamido-4,6-dideoxy-D-galactose + Undecaprenyl-diphospho-N-acetylglucosamine-N-acetylmannosaminuronate => dTDP + H+ + Undecaprenyl-diphospho N-acetylglucosamine-N-acetylmannosaminuronate-N-acetamido-4,6-dideoxy-D-galactose  (cytosol)
   Genes: ECSE_4076

107. UDP-N-acetylglucosamine 2-epimerase (UAG2E), EC 5.1.3.14
   UDP-N-acetyl-D-glucosamine <=> UDP-N-acetyl-D-mannosamine  (cytosol)
   Genes: ECSE_4069

108. UDP-N-acetyl-D-mannosamine oxidoreductase (UACMAMO), EC 1.1.1.336
   H2O + 2 NAD+ + UDP-N-acetyl-D-mannosamine => 3 H+ + 2 NADH + UDP-N-acetyl-D-mannosaminouronate  (cytosol)
   Genes: ECSE_4070

109. UDP-N-acetylglucosamine 1-carboxyvinyltransferase (UAGCVT), EC 2.5.1.7
   Phosphoenolpyruvate + UDP-N-acetyl-D-glucosamine => Phosphate + UDP-N-acetyl-3-O-(1-carboxyvinyl)-D-glucosamine  (cytosol)
   Genes: ECSE_3473

110. UDP-N-acetylenolpyruvoylglucosamine reductase (UAPGR), EC 1.3.1.98
   H+ + NADPH + UDP-N-acetyl-3-O-(1-carboxyvinyl)-D-glucosamine => NADP+ + UDP-N-acetylmuramate  (cytosol)
   Genes: ECSE_4263

111. UDP-N-acetylmuramoyl-L-alanine synthetase (UAMAS), EC 6.3.2.8
   L-Alanine + ATP + UDP-N-acetylmuramate => ADP + H+ + Phosphate + UDP-N-acetylmuramoyl-L-alanine  (cytosol)
   Genes: ECSE_0093

112. UDP-N-acetylmuramoyl-L-alanyl-D-glutamate synthetase (UAMAGS), EC 6.3.2.9
   ATP + D-Glutamate + UDP-N-acetylmuramoyl-L-alanine => ADP + H+ + Phosphate + UDP-N-acetylmuramoyl-L-alanyl-D-glutamate  (cytosol)
   Genes: ECSE_0090

113. UDP-N-acetylmuramoyl-L-alanyl-D-glutamyl-meso-2,6-diaminopimelate synthetase (UAAGDS), EC 6.3.2.13
   meso-2,6-Diaminoheptanedioate + ATP + UDP-N-acetylmuramoyl-L-alanyl-D-glutamate => ADP + H+ + Phosphate + UDP-N-acetylmuramoyl-L-alanyl-D-gamma-glutamyl-meso-2,6-diaminopimelate  (cytosol)
   Genes: ECSE_0087

114. glucose-1-phosphate thymidylyltransferase (G1PTT), EC 2.7.7.24
   dTTP + D-Glucose 1-phosphate + H+ => dTDPglucose + Diphosphate  (cytosol)
   Genes: ECSE_4072

115. dTDPglucose 4,6-dehydratase (TDPGDH), EC 4.2.1.46
   dTDPglucose => dTDP-4-dehydro-6-deoxy-D-glucose + H2O  (cytosol)
   Genes: ECSE_4071

116. dTDP-4-amino-4,6-dideoxy-D-glucose transaminase (TDPAGTA), EC 2.6.1.59
   dTDP-4-dehydro-6-deoxy-D-glucose + L-Glutamate => 2-Oxoglutarate + dTDP-4-amino-4,6-dideoxy-D-galactose  (cytosol)
   Genes: ECSE_4074

117. dTDP-4-amino-4,6-dideoxy-D-glucose acetyltransferase (TDPADGAT), EC 2.3.1.210
   Acetyl-CoA + dTDP-4-amino-4,6-dideoxy-D-galactose => CoA + dTDP-4-acetamido-4,6-dideoxy-D-galactose + H+  (cytosol)
   Genes: ECSE_4073

118. UTP-glucose-1-phosphate uridylyltransferase (irreversible) (GALUi), EC 2.7.7.64, 2.7.7.9
   D-Glucose 1-phosphate + H+ + UTP => Diphosphate + UDPglucose  (cytosol)
   Genes: ECSE_1286

119. UDPglucose 6-dehydrogenase (UDPGD), EC 1.1.1.22
   H2O + 2 NAD+ + UDPglucose => 3 H+ + 2 NADH + UDP-D-glucuronate  (cytosol)
   Genes: ECSE_2302

120. glutamine-fructose-6-phosphate transaminase (GF6PTA), EC 2.6.1.16
   D-Fructose 6-phosphate + L-Glutamine => D-Glucosamine 6-phosphate + L-Glutamate  (cytosol)
   Genes: ECSE_4019

121. phosphoglucosamine mutase (PGAMT), EC 5.4.2.10
   D-Glucosamine 1-phosphate <=> D-Glucosamine 6-phosphate  (cytosol)
   Genes: ECSE_3460

122. glutamate racemase (GLUR), EC 5.1.1.3
   D-Glutamate <=> L-Glutamate  (cytosol)
   Genes: ECSE_4262

123. myo-inositol 1-phosphatase (MI1PP), EC 3.1.3.25
   H2O + 1D-myo-Inositol 1-phosphate => myo-Inositol + Phosphate  (cytosol)
   Genes: ECSE_2820

124. undecaprenyl-diphosphatase (UDCPDP)
   H2O + Undecaprenyl diphosphate => H+ + Phosphate + Undecaprenyl phosphate  (cytosol)
   Genes: ECSE_0899 or ECSE_1328 or ECSE_3337

125. Undecaprenyl phosphate 4-amino-4-deoxy L-arabinose synthase (UPLA4NT)
   Undecaprenyl phosphate + uridine 5''-diphospho-{beta}-4-deoxy-4-amino-L-arabinose => undecaprenyl phosphate-4-amino-4-deoxy-L-arabinose + UDP  (cytosol)
   Genes: ECSE_2513

126. undecaprenyl-diphosphatase (periplasm) (UDCPDPpp)
   H2O + Undecaprenyl diphosphate => H+ + Phosphate + Undecaprenyl phosphate  (periplasm)
   Genes: ECSE_1328 or ECSE_3337 or ECSE_0899

127. GDP-4-dehydro-6-deoxy-D-mannose epimerase (GDMANE), EC 5
   GDP-4-dehydro-6-deoxy-D-mannose => GDP-4-oxo-L-fucose  (cytosol)
   Genes: ECSE_2326

128. GDP-4-oxo-L-fucose reductase (GOFUCR), EC 1.1.1.271
   GDP-4-oxo-L-fucose + H+ + NADPH => GDP-L-fucose + NADP+  (cytosol)
   Genes: ECSE_2326

129. GDP-mannose mannosyl hydrolase (GDPMNH)
   GDP-D-mannose + H2O => GDP + H+ + D-Mannose  (cytosol)
   Genes: ECSE_2310

130. GDP-mannose phyrophosphatase (GDPMNP), EC 3.6.1.-, 3.6.1.21
   GDP-D-mannose + H2O => GMP + 2 H+ + D-Mannose 1-phosphate  (cytosol)
   Genes: ECSE_2748

131. mannose-1-phosphate guanylyltransferase (GDP) (MAN1PT2), EC 2.7.7.22
   GDP + H+ + D-Mannose 1-phosphate => GDP-D-mannose + Phosphate  (cytosol)
   Genes: ECSE_2323

132. GDP-D-mannose dehydratase (GMAND), EC 4.2.1.47
   GDP-D-mannose => GDP-4-dehydro-6-deoxy-D-mannose + H2O  (cytosol)
   Genes: ECSE_2327